Pyrimidine metabolism in Staphylococcus aureus subsp. aureus VC40
Subsystem of Path2Models BMID000000140987, a genome-scale metabolic model of Staphylococcus aureus subsp. aureus VC40. It holds 64 reactions and 44 genes.
The model assigns no subsystems; reactions are grouped by the KEGG pathway of their KEGG reaction, so a group may be only a fragment of its pathway. Arrows are two-way because the pipeline did not curate directions.

1. ATP:UMP phosphotransferase, EC 2.7.4.14, 2.7.4.22, 2.7.4.25, 2.7.4.4
   UDP + ADP <-> ATP + UMP(2-)  (intracellular)
   Genes: SAVC_05455 or SAVC_06635

2. UMP:diphosphate phospho-alpha-D-ribosyltransferase, EC 2.4.2.9
   uracil + 5-phosphoribosyl diphosphate <-> diphosphate(3-) + UMP(2-)  (intracellular)
   Genes: SAVC_05155 or SAVC_09435

3. Orotidine-5'-phosphate:diphosphate phospho-alpha-D-ribosyl-transferase, EC 2.4.2.10
   orotate + 5-phosphoribosyl diphosphate <-> diphosphate(3-) + orotidine 5'-phosphate(3-)  (intracellular)
   Genes: SAVC_05190

4. orotidine-5'-phosphate carboxy-lyase (UMP-forming), EC 4.1.1.23
   H(+) + orotidine 5'-phosphate(3-) <-> CO(2) + UMP(2-)  (intracellular)
   Genes: SAVC_05185

5. ATP:uridine 5'-phosphotransferase, EC 2.7.1.48
   H(+) + ADP + UMP(2-) <-> uridine + ATP  (intracellular)
   Genes: SAVC_07305

6. UTP:uridine 5'-phosphotransferase, EC 2.7.1.48
   2 H(+) + UDP + UMP(2-) <-> UTP (3-) + uridine  (intracellular)
   Genes: SAVC_07305

7. GTP:uridine 5'-phosphotransferase, EC 2.7.1.48
   H(+) + uridine + GTP <-> H(+) + GDP(2-) + UMP(2-)  (intracellular)
   Genes: SAVC_07305

8. GTP:cytidine 5'-phosphotransferase, EC 2.7.1.-, 2.7.1.48
   H(+) + cytidine + GTP <-> H(+) + GDP(2-) + CMP  (intracellular)
   Genes: SAVC_07305

9. ITP:uridine 5'-phosphotransferase, EC 2.7.1.48
   2 H(+) + UMP(2-) + IDP <-> uridine + ITP(3-)  (intracellular)
   Genes: SAVC_07305

10. ITP:cytidine 5'-phosphotransferase, EC 2.7.1.48
   2 H(+) + CMP + IDP <-> cytidine + ITP(3-)  (intracellular)
   Genes: SAVC_07305

11. ATP:cytidine 5'-phosphotransferase, EC 2.7.1.-, 2.7.1.48, 2.7.1.76
   H(+) + CMP + ADP <-> ATP + cytidine  (intracellular)
   Genes: SAVC_07305

12. UTP:cytidine 5'-phosphotransferase, EC 2.7.1.48
   2 H(+) + UDP + CMP <-> UTP (3-) + cytidine  (intracellular)
   Genes: SAVC_07305

13. dATP:cytidine 5'-phosphotransferase, EC 2.7.1.48
   H(+) + CMP + dADP <-> dATP + cytidine  (intracellular)
   Genes: SAVC_07305

14. dGTP:cytidine 5'-phosphotransferase, EC 2.7.1.48
   2 H(+) + CMP + dGDP <-> cytidine + dGTP(3-)  (intracellular)
   Genes: SAVC_07305

15. dTTP:cytidine 5'-phosphotransferase, EC 2.7.1.48
   2 H(+) + dTDP + CMP <-> cytidine + dTTP(3-)  (intracellular)
   Genes: SAVC_07305

16. dCTP:cytidine 5'-phosphotransferase, EC 2.7.1.48
   2 H(+) + CMP + dCDP <-> cytidine + dCTP(3-)  (intracellular)
   Genes: SAVC_07305

17. dUTP:cytidine 5'-phosphotransferase, EC 2.7.1.48
   2 H(+) + CMP + dUDP <-> cytidine + dUTP(3-)  (intracellular)
   Genes: SAVC_07305

18. Cytidine aminohydrolase, EC 3.5.4.5
   H(+) + H2O + cytidine <-> NH4(+) + uridine  (intracellular)
   Genes: SAVC_07090

19. UTP:ammonia ligase (ADP-forming), EC 6.3.4.2
   2 H(+) + CTP(3-) + ADP + phosphate <-> UTP (3-) + NH4(+) + ATP  (intracellular)
   Genes: SAVC_09510

20. dCMP aminohydrolase, EC 3.5.4.12, 3.5.4.14
   H(+) + H2O + dCMP(2-) <-> NH4(+) + dUMP  (intracellular)
   Genes: SAVC_07200

21. ATP:dUMP phosphotransferase, EC 2.7.4.14, 2.7.4.22, 2.7.4.25, 2.7.4.4, 2.7.4.9, 2.7.4.-
   dUDP + ADP <-> dUMP + ATP  (intracellular)
   Genes: SAVC_01995

22. ATP:deoxyuridine 5'-phosphotransferase, EC 2.7.1.21, 2.7.1.76
   H(+) + dUMP + ADP <-> ATP + 2'-deoxyuridine  (intracellular)
   Genes: SAVC_09470

23. Deoxycytidine aminohydrolase, EC 3.5.4.14, 3.5.4.5
   H(+) + H2O + 2'-deoxycytidine <-> NH4(+) + 2'-deoxyuridine  (intracellular)
   Genes: SAVC_07090

24. deoxyuridine:orthophosphate 2-deoxy-D-ribosyltransferase, EC 2.4.2.1, 2.4.2.2, 2.4.2.23, 2.4.2.4
   2'-deoxyuridine + phosphate <-> uracil + 2-deoxy-alpha-D-ribose 1-phosphate(2-)  (intracellular)
   Genes: SAVC_00425 or SAVC_09565

25. uracil hydro-lyase (adding D-ribose 5-phosphate;pseudouridine-5'-phosphate-forming), EC 3.2.-.-, 4.2.1.70
   H2O + pseudouridine 5'-phosphate(2-) <-> uracil + D-ribose 5-phosphate  (intracellular)
   Genes: SAVC_01310

26. 5,10-Methylenetetrahydrofolate:dUMP C-methyltransferase, EC 2.1.1.45
   (6R)-5,10-methylenetetrahydrofolate + dUMP <-> dTMP + dihydrofolate(2-)  (intracellular)
   Genes: SAVC_06385

27. ATP:dTMP phosphotransferase, EC 2.7.4.12, 2.7.4.9
   dTDP + ADP <-> dTMP + ATP  (intracellular)
   Genes: SAVC_01995

28. ATP:thymidine 5'-phosphotransferase, EC 2.7.1.21
   H(+) + dTMP + ADP <-> ATP + thymidine  (intracellular)
   Genes: SAVC_09470

29. dUTP nucleotidohydrolase, EC 3.6.1.19, 3.6.1.23
   H2O + dUTP(3-) <-> H(+) + diphosphate(3-) + dUMP  (intracellular)
   Genes: SAVC_04920

30. UTP:RNA uridylyltransferase, EC 2.7.7.48, 2.7.7.52, 2.7.7.6
   diphosphate(3-) + A 3'-phosphopolynucleotide <-> UTP (3-) + A 3'-phosphopolynucleotide  (intracellular)
   Genes: SAVC_02300 or SAVC_02305 or SAVC_05215 or SAVC_09515 or SAVC_09990

31. polyribonucleotide:phosphate uridylyltransferase, EC 2.7.7.8
   UDP + A 3'-phosphopolynucleotide <-> A 3'-phosphopolynucleotide + phosphate  (intracellular)
   Genes: SAVC_05535

32. CTP:RNA cytidylyltransferase (DNA-directed), EC 2.7.7.48, 2.7.7.6
   A 3'-phosphopolynucleotide + CTP(3-) <-> diphosphate(3-) + A 3'-phosphopolynucleotide  (intracellular)
   Genes: SAVC_02300 or SAVC_02305 or SAVC_05215 or SAVC_09515 or SAVC_09990

33. polyribonucleotide:phosphate cytidylyltransferase, EC 2.7.7.8
   CDP + A 3'-phosphopolynucleotide <-> A 3'-phosphopolynucleotide + phosphate  (intracellular)
   Genes: SAVC_05535

34. Deoxycytidine triphosphate:DNA deoxynucleotidyltransferase (DNA-directed), EC 2.7.7.7
   diphosphate(3-) + DNA <-> dCTP(3-) + DNA  (intracellular)
   Genes: SAVC_00010 or SAVC_01975 or SAVC_02005 or SAVC_05485 or SAVC_07190 or SAVC_07655 or SAVC_07725 or SAVC_08730

35. dCTP:uridine 5'-phosphotransferase, EC 2.7.1.48
   2 H(+) + dCDP + UMP(2-) <-> uridine + dCTP(3-)  (intracellular)
   Genes: SAVC_07305

36. 2'-Deoxyuridine 5'-triphosphate:oxydized-thioredoxin 2'-oxidoreductase, EC 1.17.4.2
   thioredoxin + CTP(3-) <-> thioredoxin disulfide + H2O + dCTP(3-)  (intracellular)
   Genes: SAVC_11950

37. ATP:dCDP phosphotransferase, EC 2.7.4.6
   H(+) + ATP + dCDP <-> dCTP(3-) + ADP  (intracellular)
   Genes: SAVC_06595

38. 2'-Deoxyuridine 5'-diphosphate:oxidized-thioredoxin 2'-oxidoreductase, EC 1.17.4.1
   thioredoxin + UDP <-> thioredoxin disulfide + H2O + dUDP  (intracellular)
   Genes: SAVC_03290 or SAVC_03295

39. dUTP:uridine 5'-phosphotransferase, EC 2.7.1.48
   2 H(+) + dUDP + UMP(2-) <-> uridine + dUTP(3-)  (intracellular)
   Genes: SAVC_07305

40. 2'-Deoxyuridine 5'-triphosphate:oxydized-thioredoxin 2'-oxidoreductase, EC 1.17.4.2
   thioredoxin disulfide + H2O + dUTP(3-) <-> UTP (3-) + thioredoxin  (intracellular)
   Genes: SAVC_11950

41. NADPH:oxidized-thioredoxin oxidoreductase, EC 1.6.4.5, 1.8.1.9
   H(+) + thioredoxin disulfide + NADPH <-> thioredoxin + NADP(+)  (intracellular)
   Genes: SAVC_03460 or SAVC_10730

42. 2'-Deoxycytidine diphosphate:oxidized-thioredoxin 2'-oxidoreductase, EC 1.17.4.1
   thioredoxin + CDP <-> thioredoxin disulfide + H2O + dCDP  (intracellular)
   Genes: SAVC_03290 or SAVC_03295

43. ATP:dCMP phosphotransferase, EC 2.7.4.14, 2.7.4.25, 2.7.4.-
   dCDP + ADP <-> dCMP(2-) + ATP  (intracellular)
   Genes: SAVC_06635

44. ATP:deoxycitidine 5'-phosphotransferase, EC 2.7.1.145, 2.7.1.21, 2.7.1.74, 2.7.1.76
   H(+) + dCMP(2-) + ADP <-> ATP + 2'-deoxycytidine  (intracellular)
   Genes: SAVC_02375

45. dCDP nucleotidohydrolase, EC 3.6.1.12, 3.6.1.15, 3.6.1.19, 3.6.1.6, 3.6.1.9
   H2O + dCDP <-> H(+) + dCMP(2-) + phosphate  (intracellular)
   Genes: SAVC_06635

46. ATP:UDP phosphotransferase, EC 2.7.4.6
   H(+) + UDP + ATP <-> UTP (3-) + ADP  (intracellular)
   Genes: SAVC_06595

47. UTP:L-glutamine amido-ligase (ADP-forming), EC 6.3.4.2
   2 H(+) + CTP(3-) + ADP + L-glutamate + phosphate <-> UTP (3-) + H2O + ATP + L-glutamine zwitterion  (intracellular)
   Genes: SAVC_09510

48. hydrogen-carbonate:L-glutamine amido-ligase (ADP-forming, carbamate-phosphorylating), EC 6.3.5.5
   H2O + 2 ATP + L-glutamine zwitterion + bicarbonate <-> 2 H(+) + carbamoyl phosphate(2-) + 2 ADP + L-glutamate + phosphate  (intracellular)
   Genes: SAVC_05175 or SAVC_05180

49. carbamoyl-phosphate:L-aspartate carbamoyltransferase, EC 2.1.3.2
   H(+) + N-carbamoyl-L-aspartate(2-) + phosphate <-> carbamoyl phosphate(2-) + L-aspartate(1-)  (intracellular)
   Genes: SAVC_05165

50. Uridine triphosphate pyrophosphohydrolase, EC 3.1.3.31, 3.1.4.1, 3.6.1.19, 3.6.1.23, 3.6.1.8, 3.6.1.9
   H(+) + diphosphate(3-) + UMP(2-) <-> UTP (3-) + H2O  (intracellular)
   Genes: SAVC_04920

51. ATP:dUDP phosphotransferase, EC 2.7.4.6
   H(+) + ATP + dUDP <-> dUTP(3-) + ADP  (intracellular)
   Genes: SAVC_06595

52. dATP:uridine 5'-phosphotransferase, EC 2.7.1.48
   H(+) + dADP + UMP(2-) <-> dATP + uridine  (intracellular)
   Genes: SAVC_07305

53. dGTP:uridine 5'-phosphotransferase, EC 2.7.1.48
   2 H(+) + dGDP + UMP(2-) <-> uridine + dGTP(3-)  (intracellular)
   Genes: SAVC_07305

54. dTTP:uridine 5'-phosphotransferase, EC 2.7.1.48
   2 H(+) + dTDP + UMP(2-) <-> uridine + dTTP(3-)  (intracellular)
   Genes: SAVC_07305

55. deoxythymidine triphosphate:DNA deoxynucleotidyltransferase (DNA-directed), EC 2.7.7.7
   diphosphate(3-) + DNA <-> dTTP(3-) + DNA  (intracellular)
   Genes: SAVC_00010 or SAVC_01975 or SAVC_02005 or SAVC_05485 or SAVC_07190 or SAVC_07655 or SAVC_07725 or SAVC_08730

56. ATP:dTDP phosphotransferase, EC 2.7.4.6
   H(+) + dTDP + ATP <-> dTTP(3-) + ADP  (intracellular)
   Genes: SAVC_06595

57. Cytidine:orthophosphate alpha-D-ribosyltransferase, EC 2.4.2.2
   cytidine + phosphate <-> alpha-D-ribose 1-phosphate(2-) + cytosine  (intracellular)
   Genes: SAVC_09555

58. Cytidine ribohydrolase, EC 3.2.2.1, 3.2.2.3, 3.2.2.8
   H2O + cytidine <-> beta-D-ribose + cytosine  (intracellular)
   Genes: SAVC_09555

59. (S)-dihydroorotate:fumarate oxidoreductase, EC 1.3.98.1
   orotate + succinate(2-) <-> (S)-dihydroorotate + fumarate(2-)  (intracellular)
   Genes: SAVC_11825

60. (S)-dihydroorotate amidohydrolase, EC 3.5.2.3
   H2O + (S)-dihydroorotate <-> H(+) + N-carbamoyl-L-aspartate(2-)  (intracellular)
   Genes: SAVC_05170

61. (S)-dihydroorotate:quinone oxidoreductase, EC 1.3.5.2
   orotate + a quinol <-> a quinone + (S)-dihydroorotate  (intracellular)
   Genes: SAVC_11825

62. (S)-dihydroorotate:NAD+ oxidoreductase, EC 1.3.1.14, 1.3.3.2, 1.3.99.11
   H(+) + NADH(2-) + orotate <-> (S)-dihydroorotate + NAD(+)  (intracellular)
   Genes: SAVC_11825

63. ATP:CDP phosphotransferase, EC 2.7.4.3, 2.7.4.6
   H(+) + CDP + ATP <-> CTP(3-) + ADP  (intracellular)
   Genes: SAVC_06595

64. ATP:CMP phosphotransferase, EC 2.7.4.14, 2.7.4.25, 2.7.4.3
   CDP + ADP <-> ATP + CMP  (intracellular)
   Genes: SAVC_06635

Genes: SAVC_03290, SAVC_03295, SAVC_05455, SAVC_06635, SAVC_05175, SAVC_05180, SAVC_05165, SAVC_05170, SAVC_11825, SAVC_05190, SAVC_05535, SAVC_02300, SAVC_02305, SAVC_05215, SAVC_09515, SAVC_09990, SAVC_06595, SAVC_09510, SAVC_05155, SAVC_09435, SAVC_07305, SAVC_07090, SAVC_09555, SAVC_03460, SAVC_10730, SAVC_11950, SAVC_00010, SAVC_01975, SAVC_02005, SAVC_05485, SAVC_07190, SAVC_07655, SAVC_07725, SAVC_08730, SAVC_02375, SAVC_07200, SAVC_01995, SAVC_09470, SAVC_00425, SAVC_09565, SAVC_06385, SAVC_05185, SAVC_04920, SAVC_01310